One subsystem of SRR9220087.asm1 (Gibbons-Lab/2021_microbiome_course_data), a genome-scale metabolic model of an organism or community that the file does not name: 159 reactions and 106 genes.
The model file names no subsystems; reactions are grouped by the subsystem or pathway that their identifiers have in BiGG, VMH, KEGG or MetaCyc, so a group may be only a fragment of its pathway.

- 2 Hydroxymethyl phenol [extracellular space] + H+ [extracellular space] <-> 2 Hydroxymethyl phenol [cytosol] + H+ [cytosol]. 2  hydroxymethyl phenol transport inout via proton symport, no gene assigned.
- 2-Oxobutanoate [extracellular space] <-> 2-Oxobutanoate [cytosol]. 2-Oxobutanoate transport (transport mechanism unknown - evidence from biolog data), no gene assigned.
- 2-Phosphoglycolate [extracellular space] + H+ [extracellular space] <-> 2-Phosphoglycolate [cytosol] + H+ [cytosol]. 2 Phosphoglycolate transport inout via proton symport, no gene assigned.
- 3 methylbutanoic acid [cytosol] + H+ [cytosol] <-> 3 methylbutanoic acid [extracellular space] + H+ [extracellular space]. 3 methylbutanoic acid transport H symport, no gene assigned.
- 4-Hydroxy-benzyl alcohol [extracellular space] <-> 4-Hydroxy-benzyl alcohol [cytosol]. MNXR68734, no gene assigned.
- Trans 4 Hydroxy L proline [extracellular space] <-> Trans 4 Hydroxy L proline [cytosol]. Trans-4-Hydroxy-L-proline transport (transport mechanism unknown - evidence from biolog data), no gene assigned.
- 6-Phospho-D-gluconate [extracellular space] + H+ [extracellular space] <-> 6-Phospho-D-gluconate [cytosol] + H+ [cytosol]. 6 Phospho D gluconate transport inout via proton symport, no gene assigned.
- Acetoacetate [extracellular space] <-> Acetoacetate [cytosol]. Acetoacetate transport (transport mechanism unknown - evidence from biolog data), no gene assigned.
- N-Acetyl-D-glucosamine [extracellular space] + Phosphoenolpyruvate [cytosol] -> N-Acetyl-D-glucosamine 6-phosphate [cytosol] + Pyruvate [cytosol]. N-Acetyl-D-glucosamine transport via PEP:Pyr PTS, encoded by k141_17_121 or k141_17_50 or (k141_17_121 and k141_25_6) or (k141_17_121 and k141_25_6 and k141_26_19 and k141_76_19).
- D-Galactose [extracellular space] + Phosphoenolpyruvate [cytosol] <-> D-Galactose 6-phosphate [cytosol] + Pyruvate [cytosol]. Galactose transport via PTS, encoded by k141_17_121 and k141_52_29 and k141_52_31.
- Lactose [extracellular space] + Phosphoenolpyruvate [cytosol] <-> Lactose-6-phosphate [cytosol] + Pyruvate [cytosol]. Lactose transport via PEP:Pyr PTS, encoded by k141_52_29 and k141_52_31.
- Ala-Gln [extracellular space] + ATP [cytosol] + H2O [cytosol] -> ADP [cytosol] + Ala-Gln [cytosol] + H+ [cytosol] + Phosphate [cytosol]. Dipeptide transport via ABC system ala-gln, no gene assigned.
- L-alanylglycine [extracellular space] + ATP [cytosol] + H2O [cytosol] -> ADP [cytosol] + L-alanylglycine [cytosol] + H+ [cytosol] + Phosphate [cytosol]. Dipeptide transport via ABC system ala-gly, no gene assigned.
- Ala-His [extracellular space] + ATP [cytosol] + H2O [cytosol] -> ADP [cytosol] + Ala-His [cytosol] + H+ [cytosol] + Phosphate [cytosol]. Dipeptide transport via ABC system ala-his, no gene assigned.
- Ala-Leu [extracellular space] + ATP [cytosol] + H2O [cytosol] -> ADP [cytosol] + Ala-Leu [cytosol] + H+ [cytosol] + Phosphate [cytosol]. Dipeptide transport via ABC system ala-leu, no gene assigned.
- Ala-L-Thr-L [extracellular space] + ATP [cytosol] + H2O [cytosol] -> ADP [cytosol] + Ala-L-Thr-L [cytosol] + H+ [cytosol] + Phosphate [cytosol]. Dipeptide transport via ABC system ala-thr, no gene assigned.
- L-Alanine [extracellular space] + ATP [cytosol] + H2O [cytosol] -> ADP [cytosol] + L-Alanine [cytosol] + H+ [cytosol] + Phosphate [cytosol]. L-alanine transport via ABC system, encoded by k141_27_10 or k141_6_4 or k141_7_2 or k141_7_3 or (k141_22_17 and k141_22_18 and k141_22_19 and k141_22_20).
- Arbutin [extracellular space] + Phosphoenolpyruvate [cytosol] -> Arbutin 6-phosphate [cytosol] + Pyruvate [cytosol]. Arbutin transport via PEPPyr PTS, encoded by k141_17_121 or (k141_14_3 and k141_17_121) or (k141_17_121 and k141_17_50).
- L-Arabinose [extracellular space] + ATP [cytosol] + H2O [cytosol] -> ADP [cytosol] + L-Arabinose [cytosol] + H+ [cytosol] + Phosphate [cytosol]. L-arabinose transport via ABC system (EC 3.6.3.17), encoded by k141_76_14.
- L-Ascorbate [extracellular space] + Phosphoenolpyruvate [cytosol] -> L-ascorbate-6-phosphate [cytosol] + Pyruvate [cytosol]. L-ascorbate transport via PEP:Pyr PTS, encoded by k141_17_121.
- L-Aspartate [extracellular space] + ATP [cytosol] + H2O [cytosol] -> ADP [cytosol] + L-Aspartate [cytosol] + H+ [cytosol] + Phosphate [cytosol]. L-aspartate transport via ABC system (EC 3.6.3.21), encoded by k141_27_10 or k141_6_4 or k141_7_2 or k141_7_3 or (k141_27_10 and k141_74_149) or (k141_7_2 and k141_7_3).
- Beta-Alanine [extracellular space] + H+ [extracellular space] -> Beta-Alanine [cytosol] + H+ [cytosol]. Beta Alanine transport in via proton symport, encoded by k141_52_6.
- ATP [cytosol] + Biotin [extracellular space] + H2O [cytosol] -> ADP [cytosol] + Biotin [cytosol] + H+ [cytosol] + Phosphate [cytosol]. Biotin ABC transporter, encoded by k141_74_113.
- ATP [cytosol] + Calcium [cytosol] + H2O [cytosol] -> ADP [cytosol] + Calcium [extracellular space] + H+ [cytosol] + Phosphate [cytosol]. Calcium efflux  via ABC system (EC 3.6.3.8), encoded by k141_35_1.
- ATP [cytosol] + Cadmium [cytosol] + H2O [cytosol] -> ADP [cytosol] + Cadmium [extracellular space] + H+ [cytosol] + Phosphate [cytosol]. Cadmium transport out via ABC system (EC 3.6.3.3, 3.6.3.46), encoded by k141_31_16.
- ATP [cytosol] + Choline [extracellular space] + H2O [cytosol] -> ADP [cytosol] + Choline [cytosol] + H+ [cytosol] + Phosphate [cytosol]. Choline transport via ABC system, encoded by k141_22_18 or k141_44_11 or k141_61_12 or k141_66_29 or k141_74_64.
- ATP [cytosol] + Choline sulfate [extracellular space] + H2O [cytosol] -> ADP [cytosol] + Choline sulfate [cytosol] + H+ [cytosol] + Phosphate [cytosol]. Choline sulfate transport in via ABC system, encoded by k141_66_29 or k141_74_64.
- ATP [cytosol] + Chsterol c [extracellular space] + H2O [cytosol] -> ADP [cytosol] + Chsterol c [cytosol] + H+ [cytosol] + Phosphate [cytosol]. MNXR1163, no gene assigned.
- Coenzyme A [extracellular space] <-> Coenzyme A [cytosol]. COAt, no gene assigned.
- ATP [cytosol] + L-Carnitine [extracellular space] + H2O [cytosol] -> ADP [cytosol] + L-Carnitine [cytosol] + H+ [cytosol] + Phosphate [cytosol]. L-carnitine transport via ABC system, encoded by k141_66_29 or k141_74_64.
- Cytosine [extracellular space] + H+ [extracellular space] -> Cytosine [cytosol] + H+ [cytosol]. Cytosine transport in via proton symport, no gene assigned.
- ATP [cytosol] + L-Cysteine [extracellular space] + H2O [cytosol] -> ADP [cytosol] + L-Cysteine [cytosol] + H+ [cytosol] + Phosphate [cytosol]. L-cysteine transport via ABC system (EC 3.6.3.21), encoded by k141_27_10 or k141_6_4 or k141_7_2 or k141_7_3 or (k141_7_3 and k141_81_8).
- Dodecanoate (n-C12:0) [periplasm] + H+ [periplasm] -> Dodecanoate (n-C12:0) [cytosol] + H+ [cytosol]. Dodecanoate transport via proton symport, no gene assigned.
- Dextrin [extracellular space] + H+ [extracellular space] -> Dextrin [cytosol] + H+ [cytosol]. Dextrin transport in via proton symport, no gene assigned.
- Ala L asp L [extracellular space] + ATP [cytosol] + H2O [cytosol] -> ADP [cytosol] + Ala L asp L [cytosol] + H+ [cytosol] + Phosphate [cytosol]. Dipeptide transport via ABC system  ala asp, encoded by k141_82_2 and k141_82_3 and k141_82_4.
- ATP [cytosol] + Gly glu L [extracellular space] + H2O [cytosol] -> ADP [cytosol] + Gly glu L [cytosol] + H+ [cytosol] + Phosphate [cytosol]. Dipeptide transport via ABC system  gly glu, encoded by k141_82_2 and k141_82_3 and k141_82_4.
- ATP [cytosol] + H2O [cytosol] + Met L ala L C8H16N2O3S [extracellular space] -> ADP [cytosol] + H+ [cytosol] + Met L ala L C8H16N2O3S [cytosol] + Phosphate [cytosol]. Dipeptide transport via ABC system  met ala, encoded by k141_82_2 and k141_82_3 and k141_82_4.
- ATP [cytosol] + Gly asp L [extracellular space] + H2O [cytosol] -> ADP [cytosol] + Gly asp L [cytosol] + H+ [cytosol] + Phosphate [cytosol]. Dipeptide transport via ABC system  gly asp, encoded by k141_82_2 and k141_82_3 and k141_82_4.
- ATP [cytosol] + Gly pro L C7H12N2O3 [extracellular space] + H2O [cytosol] -> ADP [cytosol] + Gly pro L C7H12N2O3 [cytosol] + H+ [cytosol] + Phosphate [cytosol]. Dipeptide transport via ABC system  gly pro L, encoded by k141_82_2 and k141_82_3 and k141_82_4.
- ATP [cytosol] + Cys Gly [extracellular space] + H2O [cytosol] -> ADP [cytosol] + Cys Gly [cytosol] + H+ [cytosol] + Phosphate [cytosol]. Dipeptide transport via ABC system  cgly, encoded by k141_82_2 and k141_82_3 and k141_82_4.
- Ala L glu L [extracellular space] + ATP [cytosol] + H2O [cytosol] -> ADP [cytosol] + Ala L glu L [cytosol] + H+ [cytosol] + Phosphate [cytosol]. Dipeptide transport via ABC system  ala glu, encoded by k141_82_2 and k141_82_3 and k141_82_4.
- ATP [cytosol] + Gly asn L [extracellular space] + H2O [cytosol] -> ADP [cytosol] + Gly asn L [cytosol] + H+ [cytosol] + Phosphate [cytosol]. Dipeptide transport via ABC system  gly asn, encoded by k141_82_2 and k141_82_3 and k141_82_4.
- 5'-deoxyribose [cytosol] -> 5'-deoxyribose [extracellular space]. 5-Deoxy-D-ribose transport by diffusion, no gene assigned.
- 5-Methylthio-5-deoxy-D-ribulose 1-phosphate [cytosol] -> 5-Methylthio-5-deoxy-D-ribulose 1-phosphate [extracellular space]. S-methyl-5-thio-D-ribose 1-phosphate transport via diffusion, no gene assigned.
- 1-deoxy-D-xylulose [extracellular space] <-> 1-deoxy-D-xylulose [periplasm]. 1-deoxy-d-xyluose transport, no gene assigned.
- ATP [cytosol] + Fe2+ [extracellular space] + H2O [cytosol] -> ADP [cytosol] + Fe2+ [cytosol] + H+ [cytosol] + Phosphate [cytosol]. Iron (II) transport via ABC system, encoded by k141_17_127 or k141_35_62 or k141_66_36 or k141_74_56 or (k141_17_127 and k141_17_128) or (k141_35_61 and k141_74_56).
- ATP [cytosol] + Iron (Fe3+) [extracellular space] + H2O [cytosol] -> ADP [cytosol] + Iron (Fe3+) [cytosol] + H+ [cytosol] + Phosphate [cytosol]. Iron (III) transport via ABC system (EC 3.6.3.30), encoded by k141_17_127 or k141_17_128 or k141_66_37 or k141_85_6 or (k141_17_127 and k141_17_128) or (k141_17_128 and k141_66_37).
- ATP [cytosol] + 2 Citrate [extracellular space] + Iron (Fe3+) [extracellular space] + H2O [cytosol] -> ADP [cytosol] + 2 Citrate [cytosol] + Iron (Fe3+) [cytosol] + H+ [cytosol] + Phosphate [cytosol]. Iron  III  dicitrate transport via ABC system, encoded by k141_17_127 or k141_17_128 or (k141_17_127 and k141_17_128) or (k141_17_128 and k141_9_50).
- Formate [extracellular space] + H+ [extracellular space] -> Formate [cytosol] + H+ [cytosol]. Formate transport in via proton symport, encoded by k141_17_1.
- D-Fructose [extracellular space] + Phosphoenolpyruvate [cytosol] -> D-Fructose 1-phosphate [cytosol] + Pyruvate [cytosol]. D-fructose transport via PEP:Pyr PTS, encoded by k141_17_119 or k141_61_26 or (k141_17_119 and k141_17_121) or (k141_17_121 and k141_61_24) or (k141_17_121 and k141_61_25) or (k141_17_121 and k141_61_26) or (k141_52_48 and k141_61_24) or (k141_33_1 and k141_52_48 and k141_74_25) or (k141_33_1 and k141_61_24 and k141_61_26) or (k141_34_1 and k141_52_124 and k141_52_126) or (k141_17_121 and k141_61_24 and k141_61_25 and k141_61_26).
- Galactitol [extracellular space] + Phosphoenolpyruvate [cytosol] -> Galactitol 1-phosphate [cytosol] + Pyruvate [cytosol]. Galactitol transport via PEP:Pyr PTS, encoded by k141_17_121 or k141_52_102 or (k141_17_121 and k141_52_102).
- ATP [cytosol] + D-Galactose [extracellular space] + H2O [cytosol] -> ADP [cytosol] + D-Galactose [cytosol] + H+ [cytosol] + Phosphate [cytosol]. D-galactose transport via ABC system (EC 3.6.3.17), encoded by k141_76_15.
- D-Glucosamine [extracellular space] + Phosphoenolpyruvate [cytosol] -> D-Glucosamine 6-phosphate [cytosol] + Pyruvate [cytosol]. D-glucosamine transport via PEP:Pyr PTS, encoded by k141_17_121 or k141_58_7 or k141_74_189 or k141_75_8 or (k141_17_121 and k141_25_6).
- ATP [cytosol] + D-Glucose [extracellular space] + H2O [cytosol] -> ADP [cytosol] + D-Glucose [cytosol] + H+ [cytosol] + Phosphate [cytosol]. D-glucose transport via ABC system (EC 3.6.3.17), encoded by k141_76_13 or k141_76_15 or (k141_76_13 and k141_76_14).
- D-Glucose [extracellular space] + Phosphoenolpyruvate [cytosol] -> D-Glucose 6-phosphate [cytosol] + Pyruvate [cytosol]. D-glucose transport via PEP:Pyr PTS, encoded by k141_58_7 or k141_75_8 or (k141_14_3 and k141_76_19) or (k141_17_121 and k141_25_6) or (k141_17_121 and k141_61_24) or (k141_17_121 and k141_61_25) or (k141_17_121 and k141_61_26).
- ATP [cytosol] + L-Glutamine [extracellular space] + H2O [cytosol] -> ADP [cytosol] + L-Glutamine [cytosol] + H+ [cytosol] + Phosphate [cytosol]. L-glutamine transport via ABC system (EC 3.6.3.21), encoded by k141_27_10 or k141_6_4 or k141_74_172 or k141_7_2 or k141_7_3 or (k141_12_19 and k141_81_8) or (k141_27_10 and k141_7_2) or (k141_12_19 and k141_74_146 and k141_74_149).
- ATP [cytosol] + L-Glutamate [extracellular space] + H2O [cytosol] -> ADP [cytosol] + L-Glutamate [cytosol] + H+ [cytosol] + Phosphate [cytosol]. L-glutamate transport via ABC system (EC 3.6.3.21), encoded by k141_27_10 or k141_6_4 or k141_7_2 or k141_7_3 or (k141_27_10 and k141_74_149) or (k141_27_10 and k141_7_2) or (k141_7_2 and k141_7_3).
- ATP [cytosol] + Glycine betaine [extracellular space] + H2O [cytosol] -> ADP [cytosol] + Glycine betaine [cytosol] + H+ [cytosol] + Phosphate [cytosol]. Glycine betaine transport via ABC system, encoded by k141_44_11 or k141_60_18 or k141_61_12 or k141_66_29.
- ATP [cytosol] + Glycerol 3-phosphate [extracellular space] + H2O [cytosol] -> ADP [cytosol] + Glycerol 3-phosphate [cytosol] + H+ [cytosol] + Phosphate [cytosol]. Sn-Glycerol 3-phosphate transport via ABC system (EC 3.6.3.20), encoded by k141_76_15 or (k141_76_13 and k141_76_15).
- ATP [cytosol] + Gly-Cys [extracellular space] + H2O [cytosol] -> ADP [cytosol] + Gly-Cys [cytosol] + Phosphate [cytosol]. Gly-Cys ABC transporters, no gene assigned.
- ATP [cytosol] + Gly-Gln [extracellular space] + H2O [cytosol] -> ADP [cytosol] + Gly-Gln [cytosol] + H+ [cytosol] + Phosphate [cytosol]. Dipeptide transport via ABC system gly-gln, no gene assigned.
- ATP [cytosol] + Glycine-glycine-glutamine tripeptide [extracellular space] + H2O [cytosol] -> ADP [cytosol] + Glycine-glycine-glutamine tripeptide [cytosol] + H+ [cytosol] + Phosphate [cytosol]. Tripeptide transport, no gene assigned.
- ATP [cytosol] + Gly-Leu [extracellular space] + H2O [cytosol] -> ADP [cytosol] + Gly-Leu [cytosol] + Phosphate [cytosol]. Gly-Leu ABC transporters, no gene assigned.
- ATP [cytosol] + Gly-Met [extracellular space] + H2O [cytosol] -> ADP [cytosol] + Gly-Met [cytosol] + H+ [cytosol] + Phosphate [cytosol]. Dipeptide transport via ABC system gly-met, no gene assigned.
- ATP [cytosol] + Gly-Phe [extracellular space] + H2O [cytosol] -> ADP [cytosol] + Gly-Phe [cytosol] + Phosphate [cytosol]. Gly-Phe ABC transporters, no gene assigned.
- ATP [cytosol] + Gly-Tyr [extracellular space] + H2O [cytosol] -> ADP [cytosol] + Gly-Tyr [cytosol] + Phosphate [cytosol]. Gly-Try ABC transporters, no gene assigned.
- ATP [cytosol] + Glycine [periplasm] + H2O [cytosol] -> ADP [cytosol] + Glycine [cytosol] + H+ [cytosol] + Phosphate [cytosol]. Glycine transport via ABC system, encoded by (k141_12_19 and k141_12_21 and k141_74_148) or (k141_22_17 and k141_22_18 and k141_22_20).
- ATP [cytosol] + Reduced glutathione [extracellular space] + H2O [cytosol] -> ADP [cytosol] + Reduced glutathione [cytosol] + H+ [cytosol] + Phosphate [cytosol]. Glutathione transport, encoded by k141_82_2 or (k141_7_2 and k141_7_3) or (k141_7_3 and k141_81_8).
- Hydrogen sulfide [cytosol] <-> Hydrogen sulfide [extracellular space]. H2s transport (diffusion), spontaneous (no gene).
- H+ [periplasm] + Hexadecanoate (n-C16:0) [periplasm] -> H+ [cytosol] + Hexadecanoate (n-C16:0) [cytosol]. Hexadecanoate transport via proton symport, no gene assigned.
- ATP [cytosol] + H2O [cytosol] + Protoheme [extracellular space] -> ADP [cytosol] + H+ [cytosol] + Protoheme [cytosol] + Phosphate [cytosol]. Heme transport via ABC system (EC 3.6.3.41), encoded by k141_17_128 or k141_31_13.
- ATP [cytosol] + H2O [cytosol] + Hexanesulfonate [extracellular space] -> ADP [cytosol] + H+ [cytosol] + Hexanesulfonate [cytosol] + Phosphate [cytosol]. Hexanesulfonate transport via ABC system, encoded by k141_60_18.
- 3-[(3aS,4S,5R,7aS)-5-hydroxy-7a-methyl-1-oxo-octahydro-1H-indene-4-carboxylate [extracellular space] <-> 3-[(3aS,4S,5R,7aS)-5-hydroxy-7a-methyl-1-oxo-octahydro-1H-indene-4-carboxylate [cytosol]. THIA Transport, no gene assigned.
- ATP [cytosol] + H2O [cytosol] + L-Histidine [extracellular space] -> ADP [cytosol] + H+ [cytosol] + L-Histidine [cytosol] + Phosphate [cytosol]. L-histidine transport via ABC system (EC 3.6.3.21), encoded by k141_27_10 or k141_27_9 or k141_6_4 or k141_74_148 or k141_7_2 or k141_7_3.
- 4-Amino-5-hydroxymethyl-2-methylpyrimidine [extracellular space] + ATP [cytosol] + H2O [cytosol] -> 4-Amino-5-hydroxymethyl-2-methylpyrimidine [cytosol] + ADP [cytosol] + H+ [cytosol] + Phosphate [cytosol]. Hydroxymethl pyrimidine phosphate ABC transport, encoded by k141_9_24.
- H+ [extracellular space] + Hydroquinone [extracellular space] <-> H+ [cytosol] + Hydroquinone [cytosol]. Hydroquinone transport inout via proton symport, no gene assigned.
- Indole 3 acetaldehyde [cytosol] <-> Indole 3 acetaldehyde [extracellular space]. Indoleacetaldehyde transport  extracellular, no gene assigned.
- ATP [cytosol] + H2O [cytosol] + L-Isoleucine [extracellular space] -> ADP [cytosol] + H+ [cytosol] + L-Isoleucine [cytosol] + Phosphate [cytosol]. L-isoleucine transport via ABC system, encoded by k141_27_10 or k141_6_4 or k141_7_2 or k141_7_3 or (k141_22_17 and k141_22_18 and k141_22_19 and k141_22_20).
- H+ [extracellular space] + L-Isoleucine [extracellular space] -> H+ [cytosol] + L-Isoleucine [cytosol]. L isoleucine reversible transport via proton symport, encoded by k141_85_1.
- ATP [cytosol] + H2O [cytosol] + Myo-Inositol [extracellular space] -> ADP [cytosol] + H+ [cytosol] + Myo-Inositol [cytosol] + Phosphate [cytosol]. Inositol transport in via ABC transport, encoded by k141_76_13.
- ATP [cytosol] + H2O [cytosol] + Lactose [extracellular space] -> ADP [cytosol] + H+ [cytosol] + Lactose [cytosol] + Phosphate [cytosol]. Lactose transport via ABC system (import), encoded by k141_76_15.
- L-Cysteate [extracellular space] + ATP [cytosol] + H2O [cytosol] -> L-Cysteate [cytosol] + ADP [cytosol] + H+ [cytosol] + Phosphate [cytosol]. Cysteate transport via ABC system, encoded by k141_60_18.
- ATP [cytosol] + H2O [cytosol] + L-Leucine [extracellular space] -> ADP [cytosol] + H+ [cytosol] + L-Leucine [cytosol] + Phosphate [cytosol]. L-leucine transport via ABC system, encoded by k141_27_10 or k141_6_4 or k141_7_2 or k141_7_3 or (k141_22_17 and k141_22_18 and k141_22_19 and k141_22_20).
- L-Leucine [periplasm] + Sodium [periplasm] <-> L-Leucine [cytosol] + Sodium [cytosol]. L-leucine transport in via sodium symport, encoded by k141_85_1.
- H+ [extracellular space] + L-Leucine [extracellular space] -> H+ [cytosol] + L-Leucine [cytosol]. L leucine reversible transport via proton symport, encoded by k141_85_1.
- ATP [cytosol] + H2O [cytosol] + Lysine-glutamine-glycine tripeptide [extracellular space] -> ADP [cytosol] + H+ [cytosol] + Lysine-glutamine-glycine tripeptide [cytosol] + Phosphate [cytosol]. Tripeptide transport, no gene assigned.
- ATP [cytosol] + H2O [cytosol] + Maltoheptaose [extracellular space] -> ADP [cytosol] + H+ [cytosol] + Maltoheptaose [cytosol] + Phosphate [cytosol]. MALTHPabc, encoded by k141_76_13.
- ATP [cytosol] + H2O [cytosol] + Maltohexaose [extracellular space] -> ADP [cytosol] + H+ [cytosol] + Maltohexaose [cytosol] + Phosphate [cytosol]. Maltohexaose transport via ABC system, encoded by k141_76_13 and k141_76_14 and k141_76_15.
- ATP [cytosol] + H2O [cytosol] + Maltotriose [extracellular space] -> ADP [cytosol] + H+ [cytosol] + Maltotriose [cytosol] + Phosphate [cytosol]. Maltotriose transport via ABC system (EC 3.6.3), encoded by k141_76_15 or (k141_76_13 and k141_76_14 and k141_76_15).
- ATP [cytosol] + H2O [cytosol] + Maltose [extracellular space] -> ADP [cytosol] + H+ [cytosol] + Maltose [cytosol] + Phosphate [cytosol]. Maltose transport via ABC system (EC 3.6.3.19), encoded by k141_76_13 or k141_76_15 or (k141_76_13 and k141_76_14) or (k141_76_14 and k141_76_15).
- Maltose [extracellular space] + Phosphoenolpyruvate [cytosol] -> Maltose 6'-phosphate [cytosol] + Pyruvate [cytosol]. Maltose transport via PEP:Pyr PTS, encoded by (k141_14_3 and k141_76_19) or (k141_17_121 and k141_25_6) or (k141_17_121 and k141_76_19).
- D-Mannose [extracellular space] + Phosphoenolpyruvate [cytosol] -> D-Mannose 6-phosphate [cytosol] + Pyruvate [cytosol]. D-mannose transport via PEP:Pyr PTS, encoded by k141_61_26 or (k141_17_119 and k141_17_121) or (k141_17_121 and k141_61_24) or (k141_17_121 and k141_61_25) or (k141_17_121 and k141_61_26) or (k141_52_48 and k141_61_24) or (k141_17_119 and k141_17_121 and k141_25_6) or (k141_33_1 and k141_52_48 and k141_74_25) or (k141_33_1 and k141_61_24 and k141_61_26) or (k141_34_1 and k141_52_124 and k141_52_126).
- ATP [cytosol] + H2O [cytosol] + Melibiose [extracellular space] -> ADP [cytosol] + H+ [cytosol] + Melibiose [cytosol] + Phosphate [cytosol]. Melibiose transport via ABC system (import), encoded by k141_76_15.
- ATP [cytosol] + H2O [cytosol] + D-Methionine [extracellular space] -> ADP [cytosol] + H+ [cytosol] + D-Methionine [cytosol] + Phosphate [cytosol]. D-methionine transport via ABC system, encoded by k141_66_29 or (k141_31_11 and k141_44_11) or (k141_31_11 and k141_74_172) or (k141_27_10 and k141_74_147 and k141_7_4 and k141_81_8).
- ATP [cytosol] + H2O [cytosol] + L-Methionine Sulfoxide [extracellular space] -> ADP [cytosol] + H+ [cytosol] + L-Methionine Sulfoxide [cytosol] + Phosphate [cytosol]. L-Methionine S-oxide transport via ABC system, encoded by k141_31_11.
- ATP [cytosol] + H2O [cytosol] + L-methionine-R-sulfoxide [extracellular space] -> ADP [cytosol] + H+ [cytosol] + L-methionine-R-sulfoxide [cytosol] + Phosphate [cytosol]. L-Methionine R-oxide transport via ABC system, encoded by k141_31_11.
- ATP [cytosol] + H2O [cytosol] + L methionine R oxide [extracellular space] -> ADP [cytosol] + H+ [cytosol] + L methionine R oxide [cytosol] + Phosphate [cytosol]. L methionine R oxide transport via ABC system, encoded by (k141_31_11 and k141_74_172) or (k141_27_10 and k141_74_147 and k141_7_4 and k141_81_8).
- ATP [cytosol] + H2O [cytosol] + L Methionine S oxide [extracellular space] -> ADP [cytosol] + H+ [cytosol] + L Methionine S oxide [cytosol] + Phosphate [cytosol]. L methionine S oxide transport via ABC system, encoded by (k141_31_11 and k141_74_172) or (k141_27_10 and k141_74_147 and k141_7_4 and k141_81_8).
- ATP [cytosol] + H2O [cytosol] + L-Methionine [extracellular space] -> ADP [cytosol] + H+ [cytosol] + L-Methionine [cytosol] + Phosphate [cytosol]. L-methionine transport via ABC system, encoded by k141_27_10 or k141_66_29 or k141_6_4 or k141_7_2 or k141_7_3 or (k141_31_11 and k141_66_29) or (k141_31_11 and k141_74_172) or (k141_27_10 and k141_74_147 and k141_7_4 and k141_81_8).
- D-Mannitol 1-phosphate [extracellular space] <-> D-Mannitol 1-phosphate [cytosol]. D-Mannitol 1-phosphate transport (transport mechanism unknown - evidence from biolog data), no gene assigned.
- D-Mannitol [extracellular space] + Phosphoenolpyruvate [cytosol] -> D-Mannitol 1-phosphate [cytosol] + Pyruvate [cytosol]. Mannitol transport via PEP:Pyr PTS, encoded by k141_17_121.
- ATP [cytosol] + H2O [cytosol] + Molybdate [extracellular space] -> ADP [cytosol] + H+ [cytosol] + Molybdate [cytosol] + Phosphate [cytosol]. Molybdate transport via ABC system (EC 3.6.3.29), encoded by k141_74_64 or k141_85_7 or (k141_74_64 and k141_85_7) or (k141_85_6 and k141_85_7) or (k141_85_7 and k141_85_8).
- ATP [cytosol] + H2O [cytosol] + Methanesulfonate [extracellular space] -> ADP [cytosol] + H+ [cytosol] + Methanesulfonate [cytosol] + Phosphate [cytosol]. Methanesulfonate transport via ABC system, encoded by k141_60_18.
- 2 H+ [extracellular space] + Sodium [cytosol] -> 2 H+ [cytosol] + Sodium [extracellular space]. Sodium proton antiporter (H:NA is 2), encoded by k141_44_4.
- ATP [cytosol] + H2O [cytosol] + Nickel [extracellular space] -> ADP [cytosol] + H+ [cytosol] + Nickel [cytosol] + Phosphate [cytosol]. Nickel transport via ABC system (EC 3.6.3.24), encoded by k141_52_13 or k141_82_20.
- H+ [extracellular space] + Nitrite [extracellular space] -> H+ [cytosol] + Nitrite [cytosol]. Nitrite transport in via proton symport, reversible, encoded by k141_17_1.
- H+ [periplasm] + Octadecanoate (n-C18:0) [periplasm] -> H+ [cytosol] + Octadecanoate (n-C18:0) [cytosol]. Octadecanoate transport via proton symport, no gene assigned.
- H+ [periplasm] + Octadecenoate (n-C18:1) [periplasm] -> H+ [cytosol] + Octadecenoate (n-C18:1) [cytosol]. Octadecenoate transport via proton symport, no gene assigned.
- Oxalate [extracellular space] <-> Oxalate [cytosol]. OXAt_1, no gene assigned.
- ATP [cytosol] + H2O [cytosol] + Phosphate [extracellular space] -> ADP [cytosol] + H+ [cytosol] + 2 Phosphate [cytosol]. Phosphate transport via ABC system (EC 3.6.3.27), encoded by k141_13_10 or k141_13_11 or k141_13_12 or k141_13_13 or k141_35_32 or (k141_13_11 and k141_35_32) or (k141_13_11 and k141_13_12 and k141_31_12) or (k141_13_11 and k141_13_12 and k141_35_32) or (k141_13_12 and k141_31_10 and k141_35_32) or (k141_13_11 and k141_13_12 and k141_13_13 and k141_35_32) or (k141_13_11 and k141_13_12 and k141_31_10 and k141_35_32) or (k141_13_11 and k141_13_13 and k141_31_10 and k141_35_32) or (k141_13_10 and k141_31_10 and k141_31_11 and k141_31_12 and k141_31_9) or (k141_31_10 and k141_31_11 and k141_31_12 and k141_31_9 and k141_35_32).
- Propanoyl phosphate [extracellular space] <-> Propanoyl phosphate [cytosol]. Propanoyl phosphate transport (transport mechanism unknown - evidence from biolog data), no gene assigned.
- ATP [cytosol] + H2O [cytosol] + Diphosphate [extracellular space] -> ADP [cytosol] + H+ [cytosol] + Phosphate [cytosol] + Diphosphate [cytosol]. Diphosphate transport in via ABC system, encoded by k141_13_10 and k141_31_10 and k141_31_11 and k141_31_12 and k141_31_9.
- H+ [extracellular space] + Diphosphate [extracellular space] -> H+ [cytosol] + Diphosphate [cytosol]. Diphosphate transporter,, encoded by k141_13_2.
- ATP [cytosol] + H2O [cytosol] + Proline-histidine-glutamine tripeptide [extracellular space] -> ADP [cytosol] + H+ [cytosol] + Phosphate [cytosol] + Proline-histidine-glutamine tripeptide [cytosol]. Tripeptide Opp3 transport, encoded by k141_82_1 and k141_82_2 and k141_82_20.
- ATP [cytosol] + H2O [cytosol] + L-Proline [extracellular space] -> ADP [cytosol] + H+ [cytosol] + Phosphate [cytosol] + L-Proline [cytosol]. L-proline transport via ABC system, encoded by k141_27_10 or k141_60_18 or k141_6_4 or k141_7_2 or k141_7_3.
- ATP [cytosol] + H2O [cytosol] + Putrescine [extracellular space] -> ADP [cytosol] + H+ [cytosol] + Phosphate [cytosol] + Putrescine [cytosol]. Putrescine transport via ABC system (EC 3.6.3.31), encoded by k141_52_13 or k141_61_12 or k141_63_89 or k141_76_13 or k141_85_6 or k141_8_18.
- Agmatine [periplasm] + Putrescine [cytosol] <-> Agmatine [cytosol] + Putrescine [periplasm]. Agmatine/putrescine antiporter (periplasm), no gene assigned.
- H+ [extracellular space] + Riboflavin C17H20N4O6 [extracellular space] -> H+ [cytosol] + Riboflavin C17H20N4O6 [cytosol]. Riboflavin transport in via proton symport, encoded by k141_74_113 or k141_74_114.
- ATP [cytosol] + H2O [cytosol] + L-Rhamnose [extracellular space] -> ADP [cytosol] + H+ [cytosol] + Phosphate [cytosol] + L-Rhamnose [cytosol]. L-rhamnose transport (ATP-dependent), encoded by k141_82_1 and k141_82_2.
- Phosphoenolpyruvate [cytosol] + Salicin [extracellular space] -> Pyruvate [cytosol] + Salicin 6-phosphate [cytosol]. Salicin transport via PEP:Pyr PTS, encoded by k141_17_121 or (k141_14_3 and k141_17_121) or (k141_17_121 and k141_17_50).
- ATP [cytosol] + H2O [cytosol] + Serine-glutamine-glycine tripeptide [extracellular space] -> ADP [cytosol] + H+ [cytosol] + Phosphate [cytosol] + Serine-glutamine-glycine tripeptide [cytosol]. Tripeptide transport, encoded by k141_82_1 and k141_82_2 and k141_82_20.
- ATP [cytosol] + H2O [cytosol] + L-Serine [periplasm] -> ADP [cytosol] + H+ [cytosol] + Phosphate [cytosol] + L-Serine [cytosol]. L-serine transport via ABC system (periplasm), encoded by k141_22_17 and k141_22_18 and k141_22_20.
- ATP [cytosol] + H2O [cytosol] + Iron bound extracellular staphyloferrin B [extracellular space] -> ADP [cytosol] + Fe2+ [cytosol] + H+ [cytosol] + Phosphate [cytosol] + Staphyloferrin B [cytosol]. Siderophore Mediated Iron Acquisition: Staphyloferrin A transport via ABC, encoded by k141_17_127.
- Staphyloferrin B [cytosol] -> Staphyloferrin B [extracellular space]. STFRNBt, no gene assigned.
- ATP [cytosol] + H2O [cytosol] + Iron bound extracellular staphyloferrin A [extracellular space] -> ADP [cytosol] + Fe2+ [cytosol] + H+ [cytosol] + Phosphate [cytosol] + Staphyloferrin A [cytosol]. Siderophore Mediated Iron Acquisition: Staphyloferrin B transport via ABC, encoded by k141_17_127 and k141_17_128.
- ATP [cytosol] + H2O [cytosol] + Staphyloferrin A [cytosol] -> ADP [cytosol] + H+ [cytosol] + Phosphate [cytosol] + Staphyloferrin A [extracellular space]. Siderophore Mediated Iron Acquisition: Staphyloferrin A export, encoded by k141_17_127.
- ATP [cytosol] + H2O [cytosol] + Spermidine [extracellular space] -> ADP [cytosol] + H+ [cytosol] + Phosphate [cytosol] + Spermidine [cytosol]. Spermidine transport via ABC system (EC 3.6.3.31), encoded by k141_61_12 or k141_76_13.
- ATP [cytosol] + H2O [cytosol] + Sucrose [periplasm] -> ADP [cytosol] + H+ [cytosol] + Phosphate [cytosol] + Sucrose [cytosol]. Sucrose ABC transporter (periplasm), encoded by k141_76_13.
- Phosphoenolpyruvate [cytosol] + Sucrose [extracellular space] -> Pyruvate [cytosol] + Sucrose 6-phosphate [cytosol]. Sucrose transport via PEP:Pyr PTS, encoded by k141_17_121 or k141_74_189 or (k141_17_121 and k141_66_22) or (k141_17_121 and k141_74_189).
- ATP [cytosol] + H2O [cytosol] + Sulfate [extracellular space] -> ADP [cytosol] + H+ [cytosol] + Phosphate [cytosol] + Sulfate [cytosol]. Sulfate transport via ABC system (EC 3.6.3.25), encoded by k141_52_13 or k141_74_64 or k141_85_6 or k141_85_7 or (k141_74_64 and k141_85_7) or (k141_76_15 and k141_85_6).
- ATP [cytosol] + H2O [cytosol] + Taurine [extracellular space] -> ADP [cytosol] + H+ [cytosol] + Phosphate [cytosol] + Taurine [cytosol]. Taurine transport via ABC system (EC 3.6.3.36), encoded by k141_25_2 or k141_60_18 or k141_61_12.
- ATP [cytosol] + H2O [cytosol] + Thiamin [extracellular space] -> ADP [cytosol] + H+ [cytosol] + Phosphate [cytosol] + Thiamin [cytosol]. Thiamine transport via ABC system, encoded by k141_9_24.
- ATP [cytosol] + H2O [cytosol] + Trehalose [extracellular space] -> ADP [cytosol] + H+ [cytosol] + Phosphate [cytosol] + Trehalose [cytosol]. Trehalose  transport via ABC system, encoded by k141_76_13 or k141_76_15.
- Phosphoenolpyruvate [cytosol] + Trehalose [extracellular space] -> Pyruvate [cytosol] + Alpha,alpha'-Trehalose 6-phosphate [cytosol]. Trehalose transport via PEP:Pyr PTS (EC 2.7.1.69), encoded by (k141_17_121 and k141_58_7) or (k141_17_121 and k141_74_189) or (k141_25_6 and k141_44_30).
- ATP [cytosol] + H2O [cytosol] + Thiosulfate [extracellular space] -> ADP [cytosol] + H+ [cytosol] + Phosphate [cytosol] + Thiosulfate [cytosol]. Thiosulfate transport via ABC system (EC 3.6.3.25), encoded by k141_52_13 or k141_74_64 or k141_85_7 or (k141_74_64 and k141_85_7).
- H+ [periplasm] + Tetradecanoate (n-C14:0) [periplasm] -> H+ [cytosol] + Tetradecanoate (n-C14:0) [cytosol]. Tetradecanoate transport via proton symport, no gene assigned.
- H+ [extracellular space] + Urate [extracellular space] -> H+ [cytosol] + Urate [cytosol]. Urate permease, encoded by k141_10_51.
- H+ [extracellular space] + Uracil [extracellular space] -> H+ [cytosol] + Uracil [cytosol]. Uracil transport in via proton symport, encoded by k141_46_12.
- ATP [cytosol] + H2O [cytosol] + L-Valine [extracellular space] -> ADP [cytosol] + H+ [cytosol] + Phosphate [cytosol] + L-Valine [cytosol]. L-valine transport via ABC system, encoded by k141_27_10 or k141_6_4 or k141_7_2 or k141_7_3 or (k141_22_17 and k141_22_18 and k141_22_19 and k141_22_20).
- H+ [extracellular space] + L-Valine [extracellular space] -> H+ [cytosol] + L-Valine [cytosol]. L valine reversible transport via proton symport, encoded by k141_85_1.
- H+ [extracellular space] + Xanthine [extracellular space] -> H+ [cytosol] + Xanthine [cytosol]. Xanthine transport in via proton symport, encoded by k141_10_51 or k141_66_72.
- ATP [cytosol] + H2O [cytosol] + D-Xylose [extracellular space] -> ADP [cytosol] + H+ [cytosol] + Phosphate [cytosol] + D-Xylose [cytosol]. D-xylose transport via ABC system, encoded by k141_8_32 or (k141_82_1 and k141_82_2).
- ATP [cytosol] + H2O [cytosol] + Zinc [extracellular space] -> ADP [cytosol] + H+ [cytosol] + Phosphate [cytosol] + Zinc [cytosol]. Zinc transport via ABC system (EC 3.6.3.5), encoded by k141_31_13 or k141_31_16 or k141_59_19 or k141_60_18 or k141_9_50.
- Folate [extracellular space] -> Folate [cytosol]. Facilitated diffusion, encoded by k141_74_113.
- R Acetoin [extracellular space] + ATP [cytosol] + H2O [cytosol] -> R Acetoin [cytosol] + ADP [cytosol] + H+ [cytosol] + Phosphate [cytosol]. Acetoin transport via ABC system, encoded by k141_16_16 or (k141_52_13 and k141_66_37).
- R Acetoin [cytosol] + ATP [cytosol] + H2O [cytosol] -> R Acetoin [extracellular space] + ADP [cytosol] + H+ [cytosol] + Phosphate [cytosol]. Acetoin efflux  via ABC system, encoded by k141_52_13 and k141_66_37.
- Cadmium [cytosol] + H+ [extracellular space] + Potassium [extracellular space] -> Cadmium [extracellular space] + H+ [cytosol] + Potassium [cytosol]. Cadminum transport out via antiport, no gene assigned.
- Potassium [cytosol] + Ammonium [extracellular space] -> Potassium [extracellular space] + Ammonium [cytosol]. Ammonium transport out via K+ antiport, encoded by k141_74_142.
- Co2+ [cytosol] <-> Co2+ [extracellular space]. Cobalt (Co+2) transport via diffusion (extracellular to cytoplasm), encoded by k141_45_29.
- ATP [cytosol] + Co2+ [extracellular space] + H2O [cytosol] -> ADP [cytosol] + Co2+ [cytosol] + H+ [cytosol] + Phosphate [cytosol]. Cobalt transport via ABC system, encoded by k141_74_113 or k141_9_24 or (k141_74_112 and k141_74_113).
- ATP [cytosol] + Copper [extracellular space] + H2O [cytosol] -> ADP [cytosol] + Copper [cytosol] + H+ [cytosol] + Phosphate [cytosol]. Copper transport via ABC system (EC 3.6.3.4), encoded by k141_66_5.
- ATP [cytosol] + Copper [cytosol] + H2O [cytosol] -> ADP [cytosol] + Copper [extracellular space] + H+ [cytosol] + Phosphate [cytosol]. Copper export via ATPase (EC 3.6.3.4), encoded by k141_66_5.
- ATP [cytosol] + H2O [cytosol] + Magnesium [extracellular space] -> ADP [cytosol] + H+ [cytosol] + Magnesium [cytosol] + Phosphate [cytosol]. Magnesium transport via ABC system (EC 3.6.3.2), encoded by k141_44_51.
- Magnesium [cytosol] <-> Magnesium [extracellular space]. Magnesium transport in/out via permease (no H+), encoded by k141_44_24 or k141_45_29.
- ATP [cytosol] + H2O [cytosol] + Manganese [extracellular space] -> ADP [cytosol] + H+ [cytosol] + Manganese [cytosol] + Phosphate [cytosol]. Manganese transport via ABC system (EC 3.6.3.35), encoded by k141_74_153 or k141_82_25 or k141_9_50.
- 2 H+ [extracellular space] + Manganese [cytosol] -> 2 H+ [cytosol] + Manganese [extracellular space]. Mn2t, encoded by k141_66_14.
- H+ [extracellular space] + Manganese [extracellular space] -> H+ [cytosol] + Manganese [cytosol]. Manganese transport in via proton symport, encoded by k141_44_25 or k141_66_14.
- ATP [cytosol] + H2O [cytosol] + D-Ribose [extracellular space] -> ADP [cytosol] + H+ [cytosol] + Phosphate [cytosol] + D-Ribose [cytosol]. D-ribose transport via ABC system (EC 3.6.3.17), encoded by k141_59_19 or k141_76_13 or k141_76_15 or k141_8_32 or (k141_76_13 and k141_76_14).
- ATP [cytosol] + H2O [cytosol] + D-Ribose [cytosol] -> ADP [cytosol] + H+ [cytosol] + Phosphate [cytosol] + D-Ribose [extracellular space]. D ribose transport out via ABC system, encoded by k141_59_19.

Subsystem: Transport